1965664.0 (lanl/friendlyNets): One carbon pool by folate
Organism: Flavonifractor sp. An9
10 reactions and 8 genes.
The model file names no subsystems; reactions are grouped by the subsystem or pathway that their identifiers have in BiGG, VMH, KEGG or MetaCyc, so a group may be only a fragment of its pathway.

1. 5-methyltetrahydrofolate:NADP+ oxidoreductase, EC 1.5.1.20
   5-Methyltetrahydrofolate + NADP ⇌ 5-10-Methylenetetrahydrofolate + NADPH + H+  (cytosol)
   Genes: WP_087400134.1

2. 5,10-methylenetetrahydrofolate:NADP+ oxidoreductase, EC 1.5.1.5
   NADP + 5-10-Methylenetetrahydrofolate ⇌ 5-10-Methenyltetrahydrofolate + NADPH  (cytosol)
   Genes: WP_087399571.1

3. 5,10-Methenyltetrahydrofolate 5-hydrolase(decyclizing), EC 3.5.4.9
   H2O + 5-10-Methenyltetrahydrofolate ⇌ 10-Formyltetrahydrofolate + H+  (cytosol)
   Genes: WP_087399571.1

4. 5-Formiminotetrahydrofolate ammonia-lyase (cyclizing), EC 4.3.1.4
   NH3 + 5-10-Methenyltetrahydrofolate → 5-Formiminotetrahydrofolate + 2 H+  (cytosol)
   Genes: WP_087399572.1

5. rxn03005, EC 2.1.2.2
   N-Formyl-GAR + 2 H+ + Tetrahydrofolate ⇌ GAR + H2O + 5-10-Methenyltetrahydrofolate  (cytosol)
   Genes: WP_087389256.1

6. S-Aminomethyldihydrolipoylprotein:(6S)-tetrahydrofolate aminomethyltransferase (ammonia-forming), EC 2.1.2.10
   H2O + 5-10-Methenyltetrahydrofolate ⇌ H+ + 5-Formyltetrahydrofolate  (cytosol)
   Genes: WP_087398613.1

7. 5-Formyltetrahydrofolate cyclo-ligase (ADP-forming), EC 6.3.3.2
   5-Formyltetrahydrofolate + ATP → ADP + Phosphate + 5-10-Methenyltetrahydrofolate  (cytosol)
   Genes: WP_087398528.1

8. Formate:tetrahydrofolate ligase (ADP-forming), EC 6.3.4.3
   ATP + Formate + Tetrahydrofolate → ADP + Phosphate + 10-Formyltetrahydrofolate  (cytosol)
   Genes: WP_087399573.1

9. 5,6,7,8-Tetrahydrofolate:NADP+ oxidoreductase, EC 1.5.1.3
   NADP + Tetrahydrofolate ⇌ NADPH + H+ + Dihydrofolate  (cytosol)
   Genes: WP_087400335.1

10. Dihydrofolate:NADP+ oxidoreductase, EC 1.5.1.3
   Dihydrofolate + NADP ⇌ Folate + NADPH + H+  (cytosol)
   Genes: WP_087400335.1